Path2Models BMID000000140594: Ubiquinone and other terpenoid-quinone biosynthesis
Organism: Mycobacterium sp. (strain JDM601)
18 reactions and 15 genes.
The model assigns no subsystems; reactions are grouped by the KEGG pathway of their KEGG reaction, so a group may be only a fragment of its pathway. Arrows are two-way because the pipeline did not curate directions.

1. 4-(2-carboxyphenyl)-4-oxobutanoyl-CoA dehydratase (cyclizing) (MNXR32993_i), EC 4.1.3.36
   H2O + 1,4-dihydroxy-2-naphthoyl-CoA(4-) ⇌ H(+) + 4-(2'-carboxyphenyl)-4-oxobutyryl-CoA  (intracellular)
   Genes: JDM601_0541 or MetaCyc_GHLX_546_MONOMER

2. O-Succinylbenzoate:CoA ligase (AMP-forming) (MNXR33936_i), EC 6.2.1.26
   diphosphate(3-) + AMP + 4-(2'-carboxyphenyl)-4-oxobutyryl-CoA ⇌ CoA + 2-succinatobenzoate + ATP  (intracellular)
   Genes: JDM601_0535 or MetaCyc_GHLX_540_MONOMER

3. (1R,6R)-6-hydroxy-2-succinylcyclohexa-2,4-diene-1-carboxylate hydrolyase (2-succinylbenzoate-forming) (MNXR4945_i), EC 4.2.1.113
   2-succinatobenzoate + H2O ⇌ (1R,6R)-2-(3-carboxylatopropanoyl)-6-hydroxycyclohexa-2,4-diene-1-carboxylate  (intracellular)
   Genes: JDM601_0545

4. 2-succinyl-6-hydroxy-2,4-cyclohexadiene-1-carboxylate synthase (MNXR57288_i), EC 4.2.99.20
   (1R,6R)-2-(3-carboxylatopropanoyl)-6-hydroxycyclohexa-2,4-diene-1-carboxylate + pyruvate ⇌ 2-succinyl-5-enolpyruvyl-6-hydroxy-3-cyclohexene-1-carboxylate  (intracellular)

5. 2-succinyl-5-enolpyruvyl-6-hydroxy-3-cyclohexene-1-carboxylate synthase (MNXR57284_i), EC 2.2.1.9
   H(+) + 2-oxoglutarate + isochorismate(2-) ⇌ CO(2) + 2-succinyl-5-enolpyruvyl-6-hydroxy-3-cyclohexene-1-carboxylate  (intracellular)
   Genes: JDM601_0549 or MetaCyc_GHLX_554_MONOMER

6. all-trans-polyprenyl diphosphate:1,4-dihydroxy-2-naphthoate polyprenyltransferase (MNXR59899_i), EC 2.5.1.74
   1,4-dihydroxy-2-naphthoate + all-trans-Octaprenyl diphosphate ⇌ diphosphate(3-) + CO(2) + 2-Demethylmenaquinone  (intracellular)
   Genes: JDM601_0531

7. S-adenosyl-L-methione:demethylmenaquinone methyltransferase (MNXR59755_i), EC 2.1.1.163
   H(+) + S-adenosyl-L-homocysteine + Menaquinone ⇌ S-adenosyl-L-methionine + 2-Demethylmenaquinone  (intracellular)
   Genes: JDM601_0552

8. R06859 (MNXR60302_i), EC 2.1.1.163
   H(+) + Phylloquinone + S-adenosyl-L-homocysteine ⇌ S-adenosyl-L-methionine + demethylphylloquinone  (intracellular)
   Genes: JDM601_0552

9. R06858 (MNXR60301_i), EC 2.5.1.-
   1,4-dihydroxy-2-naphthoate + Phytyl diphosphate ⇌ diphosphate(3-) + CO(2) + demethylphylloquinone  (intracellular)
   Genes: JDM601_0531

10. 3-octaprenyl-4-hydroxybenzoate carboxy-lyase (MNXR3978_i), EC 4.1.1.-
   H(+) + 4-hydroxy-3-octaprenylbenzoate ⇌ CO(2) + 2-octaprenylphenol  (intracellular)

11. R04987 (MNXR15867_i), EC 1.14.13.-
   3-(all-trans-octaprenyl)benzene-1,2-diol + H2O + NADP(+) ⇌ H(+) + 2-octaprenylphenol + dioxygen + NADPH  (intracellular)
   Genes: MetaCyc_GHLX_677_MONOMER

12. all-trans-octaprenyl-diphosphate:4-hydroxybenzoate 3-octaprenyltransferase (MNXR55621_i), EC 2.5.1.-, 2.5.1.39
   4-hydroxybenzoate + all-trans-Octaprenyl diphosphate ⇌ diphosphate(3-) + 4-hydroxy-3-octaprenylbenzoate  (intracellular)

13. R08774 (MNXR60917_i), EC 2.1.1.201
   S-adenosyl-L-homocysteine + 2-Polyprenyl-3-methyl-6-methoxy-1,4-benzoquinone ⇌ S-adenosyl-L-methionine + 2-Polyprenyl-6-methoxy-1,4-benzoquinone  (intracellular)
   Genes: JDM601_0552

14. methyltransferase (MNXR56039_i), EC 2.1.1.163, 2.1.1.201
   H(+) + S-adenosyl-L-homocysteine + 2-Octaprenyl-3-methyl-6-methoxy-1,4-benzoquinone ⇌ S-adenosyl-L-methionine + 6-methoxy-2-octaprenyl-1,4-benzoquinone  (intracellular)
   Genes: JDM601_0552

15. S-adenosyl-L-methionine:3-(all-trans-octaprenyl)benzene-1,2-diol 2-O-methyltransferase (MNXR3953_i), EC 2.1.1.222, 2.1.1.64
   H(+) + 2-methoxy-6-(all-trans-octaprenyl)phenol + S-adenosyl-L-homocysteine ⇌ S-adenosyl-L-methionine + 3-(all-trans-octaprenyl)benzene-1,2-diol  (intracellular)
   Genes: MetaCyc_GHLX_1408_MONOMER

16. chorismate hydroxymutase (MNXR3070_i), EC 5.4.4.2, 5.4.99.6
   chorismate(2-) ⇌ isochorismate(2-)  (intracellular)
   Genes: JDM601_2930 or MetaCyc_GHLX_2974_MONOMER

17. L-tyrosine:2-oxoglutarate aminotransferase (MNXR32524_i), EC 2.6.1.1, 2.6.1.5, 2.6.1.57, 2.6.1.9
   2-oxoglutarate + L-tyrosine zwitterion ⇌ 3-(4-hydroxyphenyl)pyruvate + L-glutamate  (intracellular)
   Genes: JDM601_2146 or JDM601_4050

18. 1,4-dihydroxy-2-naphthoyl-CoA hydrolase (MNXR9109_i), EC 3.1.2.28
   H2O + 1,4-dihydroxy-2-naphthoyl-CoA(4-) ⇌ H(+) + CoA + 1,4-dihydroxy-2-naphthoate  (intracellular)

Genes: JDM601_0541, MetaCyc_GHLX_546_MONOMER, JDM601_0535, MetaCyc_GHLX_540_MONOMER, JDM601_0545, JDM601_0549, MetaCyc_GHLX_554_MONOMER, JDM601_2930, MetaCyc_GHLX_2974_MONOMER, JDM601_0552, JDM601_0531, JDM601_2146, JDM601_4050, MetaCyc_GHLX_1408_MONOMER, MetaCyc_GHLX_677_MONOMER